Gordonibacter_pamelaeae_7_10_1_bT_DSM_19378 (opencobra/cobratoolbox): genome-scale metabolic model of Gordonibacter pamelaeae
File Gordonibacter_pamelaeae_7_10_1_bT_DSM_19378.mat in the GitHub repository opencobra/cobratoolbox.
Stefania Magnusdottir, Almut Heinken, Laura Kutt, Dmitry Ravcheev, Eugen Bauer, Ines Thiele

The model has 946 reactions, 903 metabolites and 617 genes. Metabolites by compartment: cytosol 786, extracellular space 117.

Subsystems (reactions, genes):
- Exchange/demand reaction: 123, 103
- Glycerophospholipid metabolism: 117, 11
- Transport, extracellular: 110, 54
- Fatty acid synthesis: 81, 6
- Nucleotide interconversion: 49, 18
- Cell wall biosynthesis: 36, 22
- Vitamin B12 metabolism: 29, 17
- Valine, leucine, and isoleucine metabolism: 27, 11
- Glycolysis/gluconeogenesis: 20, 19
- Peptide metabolism: 18, 4
- Glycine, serine, alanine and threonine metabolism: 16, 12
- Pyruvate metabolism: 15, 16
- Arginine and Proline Metabolism: 15, 18
- Fatty acid oxidation: 13, 4
- Folate metabolism: 13, 7
- Histidine metabolism: 12, 10
- Energy metabolism: 12, 46
- Purine catabolism: 11, 5
- Citric acid cycle: 11, 16
- Purine synthesis: 11, 12
- Methionine and cysteine metabolism: 11, 7
- Pyrimidine synthesis: 11, 11
- NAD metabolism: 11, 7
- Aminosugar metabolism: 10, 10
- Phenylalanine metabolism: 10, 12
- Pentose phosphate pathway: 10, 9
- Ubiquinone and other terpenoid-quinone biosynthesis: 9, 8
- Terpenoid backbone biosynthesis: 9, 8
- Sulfur metabolism: 9, 38
- Vitamin B6 metabolism: 8, 6
- CoA synthesis: 8, 7
- Lysine metabolism: 7, 5
- Alanine and aspartate metabolism: 7, 11
- Glutamate metabolism: 7, 8
- Thiamine metabolism: 6, 6
- Pyrimidine catabolism: 6, 2
- Starch and sucrose metabolism: 5, 2
- Heme synthesis: 5, 4
- Unassigned: 5, 5
- Urea cycle: 4, 3
- Bile acid metabolism: 4, 2
- Vitamin B2 metabolism: 4, 4
- Propanoate metabolism: 3, 4
- Nitrogen metabolism: 3, 0
- Others: 3, 2
- Glyoxylate and dicarboxylate metabolism: 3, 53
- Nucleotide salvage pathway: 3, 3
- Tyrosine metabolism: 2, 3
- Pentose and glucuronate interconversions: 2, 4
- beta-Alanine metabolism: 2, 2
- Biotin metabolism: 2, 4
- Cholesterol metabolism: 2, 1
- Fructose and mannose metabolism: 2, 2
- Galactose metabolism: 2, 2
- tRNA Charging: 2, 2
- ROS detoxification: 2, 2
- Tropane, piperidine and pyridine alkaloid biosynthesis: 1, 0
- Butanoate metabolism: 1, 1
- Glutathione metabolism: 1, 4
- Tetrahydrobiopterin metabolism: 1, 1
- Miscellaneous: 1, 1
- Benzoate degradation: 1, 1
- Oxidative phosphorylation: 1, 1
- Reactions with no subsystem: 1, 0

Biomass reaction biomass525: 0.0078094 Nicotinamide adenine dinucleotide phosphate + 34.7965 Water + 0.25601 L-glutamate(1-) + 0.0078094 Coenzyme A + 0.0078094 acyl carrier protein + 0.0078094 Nicotinamide adenine dinucleotide + 0.5958 Glycine + 40.1701 ATP + 0.2091 GTP + 0.25601 L-glutamine + 0.011747 dTTP + 0.12988 CTP + 0.011747 dATP + 0.011747 dCTP + 0.011747 dGTP + 0.23468 L-aspartate(1-) + 0.50006 L-alanine + 0.092623 L-histidine + 0.43866 L-leucine + 0.24665 L-threonine + 0.0078094 S-Adenosyl-L-methionine + 0.08898 L-cysteine + 0.28827 L-argininium(1+) + 0.23468 L-asparagine + 0.0078094 calcium(2+) + 0.0078094 Co2+ + 0.14027 UTP + 0.0078094 Cu2+ + 0.33355 L-lysinium(1+) + 0.0078094 Flavin adenine dinucleotide oxidized + 0.0078094 Fe2+ + 0.0078094 Fe3+ + 0.2097 L-serine + 0.14934 L-methionine + 0.18056 L-phenylalanine + 0.21543 L-proline + 0.13425 L-tyrosine + 0.0078094 potassium + 0.28255 L-isoleucine + 0.0078094 magnesium + 0.0078094 Mn2+ + 0.092476 Undecaprenyl diphosphate + 0.092476 Peptidoglycan polymer (n subunits) + 0.0078094 Pyridoxal 5'-phosphate + 0.0078094 Riboflavin + 0.0078094 sulfate + 0.055157 L-tryptophan + 0.4116 L-valine + 0.0078094 Zinc + DNA replication + Protein biosynthesis + 0.0078094 Chloride + RNA transcription => 40 proton + 39.9922 hydrogenphosphate + 0.6024 Diphosphate + 40 ADP + 0.0078094 apoprotein + Produced biomass + 0.092476 Peptidoglycan polymer (n-1 subunits)